C_acetobutylicum (DriesClose/Validation-PaRMMoSaHN): Exchange and demand reactions
Organism: an organism or community that the file does not name
192 reactions.

Boundary reactions, extracellular space, leaves the system: TRHL; L-Glutamate; Heme; L-Lysine; L-Aspartate; L-Arginine; L-Glutamine; Ornithine; Choline; D-Ribose; Galactose; Putrescine; L-Histidine; L-Proline; Xylose; L-Valine; L-Threonine; Maltose; Nitrate; Taurine; L-Arabinose; Spermidine; BET; Vitamin B12; Ferrichrome; Uracil; Cytidine; Uridine; XAN; Guanosine; L-Malate; Citrate; L-Alanine; L-Methionine; Riboflavin; L-Cysteine; L-Leucine; L-Isoleucine; L-Tyrosine; L-Phenylalanine; L-Serine; Pyruvate; N-Acetyl-D-glucosamine; 2-Oxoglutarate; D-Alanine; Arsenite; L-Asparagine; Cd2+; CELB; D-Fructose; Fumarate; GABA; GLUM; GLCN; Glycerol; Glycine; L-Inositol; LACT; L-Lactate; Amylotriose; D-Mannose; Melibiose; D-Mannitol; Propionate; Puromycin; Melitose; L-Rhamnose; Salicin; Sorbitol; D-Serine; Succinate; Sucrose; L-Tryptophan; D-Galacturonate; Xanthosine; Butyrate; Ribitol; L-Fucose; Deoxyguanosine; D-Lactate; Deoxyuridine; Decanoate; ddca; Myristic acid; tetradecenoate; Palmitate; hexadecenoate; ocdca; octadecenoate; Hexanoate; octanoate; Hg2+; L-Idonate; kdo2-lipid a; Maltotetraose; S-Adenosyl-L-methionine; Pb; D-Arabinose; CoA; Maltoheptaose; Maltodextrin; Benzoate; Xylitol; Itaconate; mql7; Menaquinone 7; methymenaquinol 7; methylmenaquinone 7; Arsenate; Stachyose; (2,1-beta-D-fructan); Deoxycholate; Cholate; beta-Lactose; Lacto-N-biose; Folate; Maltotridecaose-e0; Maltooctaose-e0; Maltohexaose-e0; Maltoundecaose-e0; starch (n=27, 3xalpha1-6, 23xalpha1-4)-e0; starch (n=19, 3xalpha1-6, 15xalpha1-4)-e0; N-Acetyl-D-chondrosamine; 3alpha,12alpha-Dihydroxy-7-oxo-5beta-cholanate; (5beta,7alpha,12alpha)-7,12-dihydroxy-3-oxocholan-24-oate; (3beta,5beta,7alpha,12alpha)-3,7,12-trihydroxycholan-24-oate; Chenodiol; (3alpha,5beta)-3-hydroxy-7-oxocholan-24-oate; 6-deoxy-6-sulfo-D-glucopyranose; (S)-2,3-Dihydroxypropane-1-sulfonate-e0; Cellulose; Cellotetraose; Cellulose-e0; Xylan-b-1-4-e0; Xylooligo-b-1-4-e0; CO2; O2; 5-Methylthio-D-ribose; Urea; (R)-1,2-Propanediol; 1,2-Propanediol; Acetaldehyde; HCN; DMSO; Methyl sulfide; Ethanol; Formaldehyde; D-Glyceraldehyde; H2O2; H2S.

Boundary reactions, extracellular space, leaves the system: H2; indol; Nitrous oxide; NO; Propanal; (CH3)3NO; MTTL; Methane; CO; Methanol; N2; hn; n-Butanol; Acetone; 1,3-Propanediol; 3-(1H-indol-3-yl)propanoate; Phenylpropanoate; Phloretate.

Boundary reactions, extracellular space, both ways: Phosphate; D-Glucose; Mn2+; Zn2+; Sulfate; Co2+; Ni2+; Thiamin; fe3; H+; Na+; BIOT; NH3; Acetate; Ca2+; Cu2+; Fe2+; K+; Molybdate; Cl-; Mg; H2O.

Boundary reactions, cytosol, leaves the system: p-Cresol; Biomass.